# Terpenoid backbone biosynthesis - Prochlorococcus marinus NATL2A
KEGG pathway pmn00900
Organism: Prochlorococcus marinus NATL2A (Prokaryotes > Bacteria > Cyanobacteriota > Prochlorococcus)
Derived from the reference map by orthology, which does not show that the pathway is active here.
Class: Metabolism > Metabolism of terpenoids and polyketides

Terpenoids, also known as isoprenoids, are a large class of natural products consisting of isoprene (C5) units. There are two biosynthetic pathways, the mevalonate pathway and the non-mevalonate pathway or the MEP/DOXP pathway, for the terpenoid building blocks: isopentenyl diphosphate (IPP) and dimethylallyl diphosphate (DMAPP). The action of prenyltransferases then generates higher-order building blocks: geranyl diphosphate (GPP), farsenyl diphosphate (FPP), and geranylgeranyl diphosphate (GGPP), which are the precursors of monoterpenoids (C10), sesquiterpenoids (C15), and diterpenoids (C20), respectively. Condensation of these building blocks gives rise to the precursors of sterols (C30) and carotenoids (C40). The MEP/DOXP pathway is absent in higher animals and fungi, but in green plants the MEP/DOXP and mevalonate pathways co-exist in separate cellular compartments. The MEP/DOXP pathway, operating in the plastids, is responsible for the formation of essential oil monoterpenes and linalyl acetate, some sesquiterpenes, diterpenes, and carotenoids and phytol. The mevalonate pathway, operating in the cytosol, gives rise to triterpenes, sterols, and most sesquiterpenes.

[C5 isoprenoid biosynthesis, non-mevalonate pathway (module M00096, partly present)]
1. D-Glyceraldehyde 3-phosphate + Pyruvate <=> 1-Deoxy-D-xylulose 5-phosphate. Pyruvate + D-Glyceraldehyde 3-phosphate <=> 1-Deoxy-D-xylulose 5-phosphate + CO2 (R05636, EC 2.2.1.7). Catalysed by 1-deoxy-D-xylulose-5-phosphate synthase: PMN2A_0300.
2. 1-Deoxy-D-xylulose 5-phosphate => 2-C-Methyl-D-erythritol 4-phosphate. 2-C-Methyl-D-erythritol 4-phosphate + NADP+ <=> 1-Deoxy-D-xylulose 5-phosphate + NADPH + H+ (R05688, EC 1.1.1.267). Catalysed by 1-deoxy-D-xylulose-5-phosphate reductoisomerase: PMN2A_0751.
3. 2-C-Methyl-D-erythritol 4-phosphate => 4-(Cytidine 5'-diphospho)-2-C-methyl-D-erythritol. 2-C-Methyl-D-erythritol 4-phosphate + CTP <=> 4-(Cytidine 5'-diphospho)-2-C-methyl-D-erythritol + Diphosphate (R05633, EC 2.7.7.60). Catalysed by 2-C-methyl-D-erythritol 4-phosphate cytidylyltransferase: PMN2A_1786.
4. 4-(Cytidine 5'-diphospho)-2-C-methyl-D-erythritol => 2-Phospho-4-(cytidine 5'-diphospho)-2-C-methyl-D-erythritol. 4-(Cytidine 5'-diphospho)-2-C-methyl-D-erythritol + ATP <=> 2-Phospho-4-(cytidine 5'-diphospho)-2-C-methyl-D-erythritol + ADP (R05634, EC 2.7.1.148). Catalysed by 4-diphosphocytidyl-2-C-methyl-D-erythritol kinase: PMN2A_0279.
5. 2-Phospho-4-(cytidine 5'-diphospho)-2-C-methyl-D-erythritol => 2-C-Methyl-D-erythritol 2,4-cyclodiphosphate. 2-Phospho-4-(cytidine 5'-diphospho)-2-C-methyl-D-erythritol <=> 2-C-Methyl-D-erythritol 2,4-cyclodiphosphate + CMP (R05637, EC 4.6.1.12). Catalysed by 2-C-methyl-D-erythritol 2,4-cyclodiphosphate synthase: PMN2A_0847.
6. 2-C-Methyl-D-erythritol 2,4-cyclodiphosphate => 1-Hydroxy-2-methyl-2-butenyl 4-diphosphate. 2-C-Methyl-D-erythritol 2,4-cyclodiphosphate + 2 Reduced ferredoxin <=> 1-Hydroxy-2-methyl-2-butenyl 4-diphosphate + H2O + 2 Oxidized ferredoxin (R08689, EC 1.17.7.1). Catalysed by (E)-4-hydroxy-3-methylbut-2-enyl-diphosphate synthase: PMN2A_0109. Alternatively: 1-Hydroxy-2-methyl-2-butenyl 4-diphosphate + H2O + Oxidized flavodoxin <=> 2-C-Methyl-D-erythritol 2,4-cyclodiphosphate + Reduced flavodoxin (R10859, EC 1.17.7.3). Catalysed by (E)-4-hydroxy-3-methylbut-2-enyl-diphosphate synthase: PMN2A_0109.
7. 1-Hydroxy-2-methyl-2-butenyl 4-diphosphate => Isopentenyl diphosphate. 1-Hydroxy-2-methyl-2-butenyl 4-diphosphate + 2 Reduced ferredoxin + 2 H+ <=> Isopentenyl diphosphate + 2 Oxidized ferredoxin + H2O (R05884, EC 1.17.7.4). Catalysed by 4-hydroxy-3-methylbut-2-en-1-yl diphosphate reductase: PMN2A_1630.
8. Isopentenyl diphosphate <=> Dimethylallyl diphosphate. Reaction R01123. No gene is listed for this step.

[C10-C20 isoprenoid biosynthesis, bacteria (module M00364, partly present)]
1. Dimethylallyl diphosphate + Isopentenyl diphosphate => Geranyl diphosphate. Dimethylallyl diphosphate + Isopentenyl diphosphate <=> Diphosphate + Geranyl diphosphate (R01658, EC 2.5.1.1). Catalysed by geranylgeranyl diphosphate synthase, type II: PMN2A_0681.
2. Geranyl diphosphate + Isopentenyl diphosphate => trans,trans-Farnesyl diphosphate. Geranyl diphosphate + Isopentenyl diphosphate <=> Diphosphate + trans,trans-Farnesyl diphosphate (R02003, EC 2.5.1.10). Catalysed by geranylgeranyl diphosphate synthase, type II: PMN2A_0681.
3. trans,trans-Farnesyl diphosphate + Isopentenyl diphosphate => Geranylgeranyl diphosphate. trans,trans-Farnesyl diphosphate + Isopentenyl diphosphate <=> Diphosphate + Geranylgeranyl diphosphate (R02061, EC 2.5.1.29). Catalysed by geranylgeranyl diphosphate synthase, type II: PMN2A_0681.

[Further reactions]
* trans-Anhydromevalonate 5-phosphate => Isopentenyl phosphate. trans-Anhydromevalonate 5-phosphate <=> Isopentenyl phosphate + CO2 (R12895, EC 4.1.1.126). Catalysed by flavin prenyltransferase: PMN2A_0361.
* 1-Hydroxy-2-methyl-2-butenyl 4-diphosphate => Dimethylallyl diphosphate. Dimethylallyl diphosphate + 2 Oxidized ferredoxin + H2O <=> 1-Hydroxy-2-methyl-2-butenyl 4-diphosphate + 2 Reduced ferredoxin + 2 H+ (R08210, EC 1.17.7.4). Catalysed by 4-hydroxy-3-methylbut-2-en-1-yl diphosphate reductase: PMN2A_1630.
* Geranyl diphosphate => all-trans-Nonaprenyl diphosphate. Geranyl diphosphate + 7 Isopentenyl diphosphate <=> all-trans-Nonaprenyl diphosphate + 7 Diphosphate (R09250, EC 2.5.1.84). Catalysed by all-trans-nonaprenyl-diphosphate synthase: PMN2A_0055.
* trans,trans-Farnesyl diphosphate => di-trans,poly-cis-Undecaprenyl diphosphate. trans,trans-Farnesyl diphosphate + 8 Isopentenyl diphosphate <=> di-trans,poly-cis-Undecaprenyl diphosphate + 8 Diphosphate (R06447, EC 2.5.1.31). Catalysed by undecaprenyl diphosphate synthase: PMN2A_0656.
* Geranylgeranyl diphosphate => Phytyl diphosphate. Geranylgeranyl diphosphate + 3 H+ + 3 NADPH <=> Phytyl diphosphate + 3 NADP+ (R02063, EC 1.3.1.83). Catalysed by geranylgeranyl diphosphate/geranylgeranyl-bacteriochlorophyllide a reductase: PMN2A_0164.
* Geranylgeranyl diphosphate => all-trans-Nonaprenyl diphosphate. Geranylgeranyl diphosphate + 5 Isopentenyl diphosphate <=> all-trans-Nonaprenyl diphosphate + 5 Diphosphate (R09251, EC 2.5.1.85). Catalysed by all-trans-nonaprenyl-diphosphate synthase: PMN2A_0055.

[Compounds on the reference map, across all species]
Pyruvate; Acetyl-CoA; D-Glyceraldehyde 3-phosphate; Isopentenyl diphosphate; Dimethylallyl diphosphate; Acetoacetyl-CoA; Geranyl diphosphate; Geranylgeranyl diphosphate; (S)-3-Hydroxy-3-methylglutaryl-CoA; (R)-Mevalonate; trans,trans-Farnesyl diphosphate; (R)-5-Phosphomevalonate; (2E,6E)-Farnesol; (R)-5-Diphosphomevalonate; all-trans-Hexaprenyl diphosphate; cis-1,4-Polyisoprene; 2-trans,6-trans-Farnesal; all-trans-Nonaprenyl diphosphate; all-trans-Octaprenyl diphosphate; all-trans-Heptaprenyl diphosphate; Protein C-terminal S-farnesyl-L-cysteine; di-trans,poly-cis-Undecaprenyl diphosphate; Protein C-terminal S-farnesyl-L-cysteine methyl ester; Phytyl diphosphate; ditrans,polycis-Polyprenyl diphosphate; Polyprenol; 2-C-Methyl-D-erythritol 4-phosphate; 4-(Cytidine 5'-diphospho)-2-C-methyl-D-erythritol; 2-Phospho-4-(cytidine 5'-diphospho)-2-C-methyl-D-erythritol; 1-Deoxy-D-xylulose 5-phosphate; 2-C-Methyl-D-erythritol 2,4-cyclodiphosphate; 1-Hydroxy-2-methyl-2-butenyl 4-diphosphate; Isoprene; 2-cis,6-trans-Farnesyl diphosphate; all-trans-Decaprenyl diphosphate; trans,octacis-Decaprenyl diphosphate; Farnesylcysteine; 2-cis,6-cis-Farnesyl diphosphate; tritrans,heptacis-Undecaprenyl diphosphate; trans,polycis-Polyprenyl diphosphate; S-Farnesyl protein; trans,trans-Farnesyl phosphate; Isopentenyl phosphate; (R)-Mevalonate 3-phosphate; (R)-Mevalonate 3,5-bisphosphate; trans-Anhydromevalonate 5-phosphate

[Related pathways]
* Glycolysis / Gluconeogenesis; Ubiquinone and other terpenoid-quinone biosynthesis; Cysteine and methionine metabolism; Carotenoid biosynthesis
